Lipopolysaccharide Biosynthesis / Recycling in Serratia rubidaea
Subsystem of KBase model GCF_001572725.1, a genome-scale metabolic model of Serratia rubidaea. It holds 10 reactions and 2 genes.
The model file names no subsystems; reactions are grouped by the subsystem or pathway that their identifiers have in BiGG, VMH, KEGG or MetaCyc, so a group may be only a fragment of its pathway.

reaction | equation | compartment | EC | gene rule | PMID
LPS heptose kinase I (LPS core synthesis) | ATP + heptosyl-heptosyl-kdo2-lipidA -> ADP + 4 H+ + phospho-heptosyl-heptosyl-kdo2-lipidA | cytosol | - | - | -
heptosyltransferase III (LPS core synthesis) | ADP-L-glycero-D-manno-heptose + phospho-heptosyl-heptosyl-kdo2-lipidA <-> ADP + heptosyl-phospho-heptosyl-heptosyl-kdo2-lipidA | cytosol | - | AXX16_RS03145 | -
LPS heptose kinase II (LPS core synthesis) | ATP + heptosyl-phospho-heptosyl-heptosyl-kdo2-lipidA -> ADP + H+ + phospho-heptosyl-phospho-heptosyl-heptosyl-kdo2-lipidA | cytosol | - | - | -
3-deoxy-D-manno-octulosonic acid transferase III (LPS core biosynthesis) | CMP-KDO + phospho-heptosyl-phospho-heptosyl-heptosyl-kdo2-lipidA -> CMP + H+ + kdo-phospho-heptosyl-phospho-heptosyl-heptosyl-kdo2-lipidA | cytosol | - | - | -
rhamnosyltransferase I (LPS core biosynthesis) | 4 H+ + dTDP-rhamnose + kdo-phospho-heptosyl-phospho-heptosyl-heptosyl-kdo2-lipidA -> dTDP + inner core oligosaccharide lipid A | cytosol | - | - | -
glucosyltransferase I (LPS core synthesis) | UDP-glucose + inner core oligosaccharide lipid A <-> UDP + 4 H+ + glucosyl-inner core oligosaccharide lipid A | cytosol | - | AXX16_RS03140 | -
galactosyltransferase I (LPS core synthesis) | UDP-glucose + glucosyl-inner core oligosaccharide lipid A -> UDP + galactosyl-glucosyl-inner core oligosaccharide lipid A | cytosol | - | - | -
glucosyltransferase II (LPS core synthesis) | UDP-glucose + galactosyl-glucosyl-inner core oligosaccharide lipid A -> UDP + glucosyl-galactosyl-glucosyl-inner core oligosaccharide lipid A | cytosol | - | - | -
glucosyltransferase III (LPS core synthesis) | UDP-glucose + glucosyl-galactosyl-glucosyl-inner core oligosaccharide lipid A -> UDP + glucosyl-glucosyl-galactosyl-glucosyl-inner core oligosaccharide lipid A | cytosol | - | - | -
heptosyltransferase IV (LPS core synthesis) | ADP-L-glycero-D-manno-heptose + glucosyl-glucosyl-galactosyl-glucosyl-inner core oligosaccharide lipid A -> ADP + core oligosaccharide lipid A | cytosol | - | - | -